Alanine, aspartate and glutamate metabolism in Amylolactobacillus amylophilus DSM 20533 = JCM 1125
Subsystem of Lactobacillus amylophilus DSM 20533 = JCM 1125 (Tjmoutinho/Lactobacillus), a genome-scale metabolic model of Amylolactobacillus amylophilus DSM 20533 = JCM 1125. It holds 10 reactions and 8 genes.
The model file names no subsystems; reactions are grouped by the subsystem or pathway that their identifiers have in BiGG, VMH, KEGG or MetaCyc, so a group may be only a fragment of its pathway.

- H2O + NADP + 4-Oxobutanoate -> NADPH + Succinate + 2 H+ in the cytosol. Succinate-semialdehyde:NADP+ oxidoreductase (EC 1.2.1.16, 1.2.1.79), encoded by 1423721_._4_._peg_._41.
- H2O + N-Acetyl-L-aspartate <-> Acetate + L-Aspartate in the cytosol. N-Acetyl-L-aspartate amidohydrolase (EC 3.5.1.15), encoded by 1423721_._4_._peg_._1111.
- H2O + ATP + L-Aspartate + L-Glutamine -> PPi + AMP + L-Glutamate + 2 H+ + L-Asparagine in the cytosol. L-aspartate:L-glutamine amido-ligase (AMP-forming) (EC 6.3.5.4), encoded by 1423721_._4_._peg_._258.
- ATP + NH3 + L-Glutamate -> ADP + Phosphate + L-Glutamine + H+ in the cytosol. L-Glutamate:ammonia ligase (ADP-forming) (EC 6.3.1.2), encoded by 1423721_._4_._peg_._829.
- L-Glutamate + Oxaloacetate -> 2-Oxoglutarate + L-Aspartate in the cytosol. L-Aspartate:2-oxoglutarate aminotransferase (EC 2.6.1.1), no gene assigned.
- ATP + NH3 + L-Aspartate -> PPi + AMP + 2 H+ + L-Asparagine in the cytosol. L-Aspartate:ammonia ligase (AMP-forming) (EC 6.3.1.1, 6.3.5.4), encoded by 1423721_._4_._peg_._31.
- H2O + L-Asparagine -> NH3 + L-Aspartate in the cytosol. L-Asparagine amidohydrolase (EC 3.5.1.1, 3.5.1.38), encoded by 1423721_._4_._peg_._902.
- H2O + NAD + 4-Oxobutanoate -> NADH + Succinate + 2 H+ in the cytosol. Succinate-semialdehyde:NAD+ oxidoreductase (EC 1.2.1.16, 1.2.1.24), encoded by 1423721_._4_._peg_._41.
- H2O + 2 ATP + CO2 + NH3 <-> 2 ADP + Phosphate + 3 H+ + Carbamoylphosphate in the cytosol. Carbon-dioxide:ammonia ligase (ADP-forming,carbamate-phosphorylating) (EC 6.3.4.16, 6.3.4.16-), encoded by 1423721_._4_._peg_._1082.
- H2O + NAD + L-Alanine <-> NADH + NH3 + Pyruvate + H+ in the cytosol. L-Alanine:NAD+ oxidoreductase (deaminating) (EC 1.4.1.1), encoded by 1423721_._4_._peg_._32.